Pathway: Metabolic pathways - Actinoalloteichus hymeniacidonis (part 1 of 7)
KEGG pathway ahm01100
Organism: Actinoalloteichus hymeniacidonis (Prokaryotes > Bacteria > Actinomycetota > Actinoalloteichus)
Derived from the reference map by orthology, which does not show that the pathway is active here.
Class: Pathway map

Citrate cycle (TCA cycle, Krebs cycle) (module M00009, complete in this genome):
Step 1: Acetyl-CoA + Oxaloacetate <=> Citrate. Citrate + CoA <=> Acetyl-CoA + H2O + Oxaloacetate (R00351, EC 2.3.3.1). Catalysed by citrate synthase: TL08_13225, TL08_13230, TL08_25105.
Step 2: Citrate <=> Isocitrate. Citrate <=> cis-Aconitate + H2O (R01325, EC 4.2.1.3). Catalysed by aconitate hydratase A / 2-methylisocitrate dehydratase: TL08_10835. Then: Isocitrate <=> cis-Aconitate + H2O (R01900, EC 4.2.1.3). Catalysed by aconitate hydratase A / 2-methylisocitrate dehydratase: TL08_10835. Alternatively: Citrate <=> Isocitrate (R01324, EC 4.2.1.3). Catalysed by aconitate hydratase A / 2-methylisocitrate dehydratase: TL08_10835.
Step 3: Isocitrate <=> 2-Oxoglutarate. Isocitrate + NADP+ <=> Oxalosuccinate + NADPH + H+ (R01899, EC 1.1.1.42). Catalysed by isocitrate dehydrogenase: TL08_24485. Then: Oxalosuccinate <=> 2-Oxoglutarate + CO2 (R00268, EC 1.1.1.42). Catalysed by isocitrate dehydrogenase: TL08_24485. Alternatively: Isocitrate + NADP+ <=> 2-Oxoglutarate + CO2 + NADPH + H+ (R00267, EC 1.1.1.42). Catalysed by isocitrate dehydrogenase: TL08_24485.
Step 4: 2-Oxoglutarate + Enzyme N6-(lipoyl)lysine => [Dihydrolipoyllysine-residue succinyltransferase] S-succinyldihydrolipoyllysine. 2-Oxoglutarate + Thiamin diphosphate <=> 3-Carboxy-1-hydroxypropyl-ThPP + CO2 (R00621, EC 1.2.4.2). Catalysed by multifunctional 2-oxoglutarate metabolism enzyme: TL08_23010. Then: 3-Carboxy-1-hydroxypropyl-ThPP + Enzyme N6-(lipoyl)lysine <=> [Dihydrolipoyllysine-residue succinyltransferase] S-succinyldihydrolipoyllysine + Thiamin diphosphate (R03316, EC 1.2.4.2). Catalysed by multifunctional 2-oxoglutarate metabolism enzyme: TL08_23010. Alternatively: 2-Oxoglutarate + Enzyme N6-(lipoyl)lysine <=> [Dihydrolipoyllysine-residue succinyltransferase] S-succinyldihydrolipoyllysine + CO2 (R01700, EC 1.2.4.2). Catalysed by multifunctional 2-oxoglutarate metabolism enzyme: TL08_23010.
Step 5: [Dihydrolipoyllysine-residue succinyltransferase] S-succinyldihydrolipoyllysine => Succinyl-CoA + Enzyme N6-(dihydrolipoyl)lysine. Succinyl-CoA + Enzyme N6-(dihydrolipoyl)lysine <=> CoA + [Dihydrolipoyllysine-residue succinyltransferase] S-succinyldihydrolipoyllysine (R02570, EC 2.3.1.61). Catalysed by multifunctional 2-oxoglutarate metabolism enzyme: TL08_23010.
Step 6: Enzyme N6-(dihydrolipoyl)lysine <=> Enzyme N6-(lipoyl)lysine. Enzyme N6-(dihydrolipoyl)lysine + NAD+ <=> Enzyme N6-(lipoyl)lysine + NADH + H+ (R07618, EC 1.8.1.4). Catalysed by dihydrolipoyl dehydrogenase: TL08_06395, TL08_21865.
- Alternative to steps 4-5: 2-Oxoglutarate <=> Succinyl-CoA. 2 Reduced ferredoxin + Succinyl-CoA + CO2 + 2 H+ <=> 2 Oxidized ferredoxin + 2-Oxoglutarate + CoA (R01197, EC 1.2.7.11, 1.2.7.3). Catalysed by 2-oxoglutarate/2-oxoacid ferredoxin oxidoreductase subunit alpha: TL08_02695; 2-oxoglutarate/2-oxoacid ferredoxin oxidoreductase subunit beta: TL08_02690.
Step 7: Succinyl-CoA <=> Succinate. ATP + Succinate + CoA <=> ADP + Orthophosphate + Succinyl-CoA (R00405, EC 6.2.1.5). Catalysed by succinyl-CoA synthetase alpha subunit: TL08_24590; succinyl-CoA synthetase beta subunit: TL08_24595.
Step 8: Succinate <=> Fumarate. Quinone + Succinate <=> Hydroquinone + Fumarate (R02164, EC 1.3.5.1). Catalysed by succinate dehydrogenase flavoprotein subunit: TL08_24435; succinate dehydrogenase iron-sulfur subunit: TL08_24440; succinate dehydrogenase cytochrome b subunit: TL08_24425; succinate dehydrogenase membrane anchor subunit: TL08_24430.
Step 9: Fumarate <=> (S)-Malate. (S)-Malate <=> Fumarate + H2O (R01082, EC 4.2.1.2). Catalysed by fumarate hydratase, class II: TL08_04150.
Step 10: (S)-Malate <=> Oxaloacetate. (S)-Malate + NAD+ <=> Oxaloacetate + NADH + H+ (R00342, EC 1.1.1.37). Catalysed by malate dehydrogenase: TL08_24505. Alternatively: (S)-Malate + Quinone <=> Oxaloacetate + Hydroquinone (R00361, EC 1.1.5.4). Catalysed by malate dehydrogenase (quinone): TL08_16160.

Pentose phosphate pathway (Pentose phosphate cycle) (module M00004, complete in this genome):
Step 1: beta-D-Glucose 6-phosphate <=> D-Glucono-1,5-lactone 6-phosphate. beta-D-Glucose 6-phosphate + NADP+ <=> D-Glucono-1,5-lactone 6-phosphate + NADPH + H+ (R02736, EC 1.1.1.363, 1.1.1.49). Catalysed by glucose-6-phosphate 1-dehydrogenase: TL08_11685. Alternatively: beta-D-Glucose 6-phosphate + NAD+ <=> D-Glucono-1,5-lactone 6-phosphate + NADH + H+ (R10907, EC 1.1.1.363). Catalysed by glucose-6-phosphate 1-dehydrogenase: TL08_11685.
Step 2: D-Glucono-1,5-lactone 6-phosphate <=> 6-Phospho-D-gluconate. D-Glucono-1,5-lactone 6-phosphate + H2O <=> 6-Phospho-D-gluconate (R02035, EC 3.1.1.31). Catalysed by 6-phosphogluconolactonase: TL08_11675; 6-phosphogluconolactonase: TL08_16910.
Step 3: 6-Phospho-D-gluconate <=> D-Ribulose 5-phosphate. 6-Phospho-D-gluconate + NADP+ <=> D-Ribulose 5-phosphate + CO2 + NADPH + H+ (R01528, EC 1.1.1.44). Catalysed by 6-phosphogluconate dehydrogenase: TL08_00015, TL08_17845. Alternatively: 6-Phospho-D-gluconate + NAD+ <=> D-Ribulose 5-phosphate + CO2 + NADH + H+ (R10221, EC 1.1.1.343). Catalysed by 6-phosphogluconate dehydrogenase: TL08_00015, TL08_17845.
Step 4: D-Ribulose 5-phosphate <=> D-Xylulose 5-phosphate (R01529, EC 5.1.3.1). Catalysed by ribulose-phosphate 3-epimerase: TL08_11575.
Step 5: From the product of step 3: D-Ribulose 5-phosphate <=> D-Ribose 5-phosphate. D-Ribose 5-phosphate <=> D-Ribulose 5-phosphate (R01056, EC 5.3.1.6). Catalysed by ribose 5-phosphate isomerase B: TL08_07950.
Step 6: D-Ribose 5-phosphate + D-Xylulose 5-phosphate <=> Sedoheptulose 7-phosphate + D-Glyceraldehyde 3-phosphate. Sedoheptulose 7-phosphate + D-Glyceraldehyde 3-phosphate <=> D-Ribose 5-phosphate + D-Xylulose 5-phosphate (R01641, EC 2.2.1.1). Catalysed by transketolase: TL08_11700, TL08_15355.
Step 7: Sedoheptulose 7-phosphate + D-Glyceraldehyde 3-phosphate <=> D-Erythrose 4-phosphate + D-Fructose 6-phosphate (R08575, EC 2.2.1.2). Catalysed by transaldolase: TL08_11695.
Step 8: D-Erythrose 4-phosphate + D-Xylulose 5-phosphate <=> D-Fructose 6-phosphate + D-Glyceraldehyde 3-phosphate. D-Fructose 6-phosphate + D-Glyceraldehyde 3-phosphate <=> D-Erythrose 4-phosphate + D-Xylulose 5-phosphate (R01067, EC 2.2.1.1). Catalysed by transketolase: TL08_11700, TL08_15355.
Step 9: D-Fructose 6-phosphate <=> alpha-D-Glucose 6-phosphate. alpha-D-Glucose 6-phosphate <=> D-Fructose 6-phosphate (R13199, EC 5.3.1.9). Catalysed by glucose-6-phosphate isomerase: TL08_11690.
Step 10: alpha-D-Glucose 6-phosphate <=> beta-D-Glucose 6-phosphate (R02739, EC 5.3.1.9). Catalysed by glucose-6-phosphate isomerase: TL08_11690.

Valine/isoleucine biosynthesis, pyruvate => valine / 2-oxobutanoate => isoleucine (module M00019, complete in this genome):
Step 1: Pyruvate <=> (S)-2-Acetolactate. (S)-2-Acetolactate + CO2 <=> 2 Pyruvate (R00226, EC 2.2.1.6). Catalysed by acetolactate synthase I/II/III large subunit: TL08_12910, TL08_22735; acetolactate synthase I/III small subunit: TL08_22730.
Step 2: (S)-2-Acetolactate <=> 3-Hydroxy-3-methyl-2-oxobutanoic acid (R05071, EC 1.1.1.86). Catalysed by ketol-acid reductoisomerase: TL08_22725.
Step 3: 3-Hydroxy-3-methyl-2-oxobutanoic acid => (R)-2,3-Dihydroxy-3-methylbutanoate. (R)-2,3-Dihydroxy-3-methylbutanoate + NADP+ <=> 3-Hydroxy-3-methyl-2-oxobutanoic acid + NADPH + H+ (R04440, EC 1.1.1.86). Catalysed by ketol-acid reductoisomerase: TL08_22725.
- Alternative to steps 2-3: (S)-2-Acetolactate => (R)-2,3-Dihydroxy-3-methylbutanoate. (R)-2,3-Dihydroxy-3-methylbutanoate + NADP+ <=> (S)-2-Acetolactate + NADPH + H+ (R04439, EC 1.1.1.86). Catalysed by ketol-acid reductoisomerase: TL08_22725.
Step 4: (R)-2,3-Dihydroxy-3-methylbutanoate <=> 3-Methyl-2-oxobutanoic acid. (R)-2,3-Dihydroxy-3-methylbutanoate <=> 3-Methyl-2-oxobutanoic acid + H2O (R04441, EC 4.2.1.9). Catalysed by dihydroxy-acid dehydratase: TL08_22745.
Step 5: 3-Methyl-2-oxobutanoic acid <=> L-Valine. L-Valine + 2-Oxoglutarate <=> 3-Methyl-2-oxobutanoic acid + L-Glutamate (R01214, EC 2.6.1.42). Catalysed by branched-chain amino acid aminotransferase: TL08_16305, TL08_21840.
Step 6: New starting compound: 2-Oxobutanoate <=> (S)-2-Aceto-2-hydroxybutanoate. Pyruvate + 2-Oxobutanoate <=> (S)-2-Aceto-2-hydroxybutanoate + CO2 (R08648, EC 2.2.1.6). Catalysed by acetolactate synthase I/II/III large subunit: TL08_12910, TL08_22735; acetolactate synthase I/III small subunit: TL08_22730.
Step 7: (S)-2-Aceto-2-hydroxybutanoate <=> (R)-3-Hydroxy-3-methyl-2-oxopentanoate (R05069, EC 1.1.1.86). Catalysed by ketol-acid reductoisomerase: TL08_22725.
Step 8: (R)-3-Hydroxy-3-methyl-2-oxopentanoate => (R)-2,3-Dihydroxy-3-methylpentanoate. (R)-2,3-Dihydroxy-3-methylpentanoate + NADP+ <=> (R)-3-Hydroxy-3-methyl-2-oxopentanoate + NADPH + H+ (R05068, EC 1.1.1.86). Catalysed by ketol-acid reductoisomerase: TL08_22725.
Step 9: (R)-2,3-Dihydroxy-3-methylpentanoate <=> (S)-3-Methyl-2-oxopentanoic acid. (R)-2,3-Dihydroxy-3-methylpentanoate <=> (S)-3-Methyl-2-oxopentanoic acid + H2O (R05070, EC 4.2.1.9). Catalysed by dihydroxy-acid dehydratase: TL08_22745.
Step 10: (S)-3-Methyl-2-oxopentanoic acid <=> L-Isoleucine. L-Isoleucine + 2-Oxoglutarate <=> (S)-3-Methyl-2-oxopentanoic acid + L-Glutamate (R02199, EC 2.6.1.42). Catalysed by branched-chain amino acid aminotransferase: TL08_16305, TL08_21840.

De novo purine biosynthesis, PRPP + glutamine => IMP (module M00048, complete in this genome):
Step 1: 5-Phospho-alpha-D-ribose 1-diphosphate + L-Glutamine <=> 5-Phosphoribosylamine. 5-Phosphoribosylamine + Diphosphate + L-Glutamate <=> L-Glutamine + 5-Phospho-alpha-D-ribose 1-diphosphate + H2O (R01072, EC 2.4.2.14). Catalysed by amidophosphoribosyltransferase: TL08_26015.
Step 2: 5-Phosphoribosylamine <=> 5'-Phosphoribosylglycinamide. ATP + 5-Phosphoribosylamine + Glycine <=> ADP + Orthophosphate + 5'-Phosphoribosylglycinamide (R04144, EC 6.3.4.13). Catalysed by phosphoribosylamine---glycine ligase: TL08_26150.
Step 3: 5'-Phosphoribosylglycinamide <=> 5'-Phosphoribosyl-N-formylglycinamide. 10-Formyltetrahydrofolate + 5'-Phosphoribosylglycinamide <=> Tetrahydrofolate + 5'-Phosphoribosyl-N-formylglycinamide (R04325, EC 2.1.2.2). Catalysed by phosphoribosylglycinamide formyltransferase 1: TL08_24575.
Step 4: 5'-Phosphoribosyl-N-formylglycinamide <=> 2-(Formamido)-N1-(5'-phosphoribosyl)acetamidine. ATP + 5'-Phosphoribosyl-N-formylglycinamide + L-Glutamine + H2O <=> ADP + Orthophosphate + 2-(Formamido)-N1-(5'-phosphoribosyl)acetamidine + L-Glutamate (R04463, EC 6.3.5.3). Catalysed by phosphoribosylformylglycinamidine synthase subunit PurS: TL08_26055; phosphoribosylformylglycinamidine synthase subunit PurQ / glutaminase: TL08_26050; phosphoribosylformylglycinamidine synthase subunit PurL: TL08_26045.
Step 5: 2-(Formamido)-N1-(5'-phosphoribosyl)acetamidine <=> Aminoimidazole ribotide. ATP + 2-(Formamido)-N1-(5'-phosphoribosyl)acetamidine <=> ADP + Orthophosphate + Aminoimidazole ribotide (R04208, EC 6.3.3.1). Catalysed by phosphoribosylformylglycinamidine cyclo-ligase: TL08_26010.
Step 6: Aminoimidazole ribotide <=> 5-Carboxyamino-1-(5-phospho-D-ribosyl)imidazole. ATP + Aminoimidazole ribotide + HCO3- <=> ADP + Orthophosphate + 5-Carboxyamino-1-(5-phospho-D-ribosyl)imidazole (R07404, EC 6.3.4.18). Catalysed by 5-(carboxyamino)imidazole ribonucleotide synthase: TL08_23525.
Step 7: 5-Carboxyamino-1-(5-phospho-D-ribosyl)imidazole <=> 1-(5-Phospho-D-ribosyl)-5-amino-4-imidazolecarboxylate (R07405, EC 5.4.99.18). Catalysed by 5-(carboxyamino)imidazole ribonucleotide mutase: TL08_23520.
Step 8: 1-(5-Phospho-D-ribosyl)-5-amino-4-imidazolecarboxylate <=> 1-(5'-Phosphoribosyl)-5-amino-4-(N-succinocarboxamide)-imidazole. ATP + 1-(5-Phospho-D-ribosyl)-5-amino-4-imidazolecarboxylate + L-Aspartate <=> ADP + Orthophosphate + 1-(5'-Phosphoribosyl)-5-amino-4-(N-succinocarboxamide)-imidazole (R04591, EC 6.3.2.6). Catalysed by phosphoribosylaminoimidazole-succinocarboxamide synthase: TL08_26060.
Step 9: 1-(5'-Phosphoribosyl)-5-amino-4-(N-succinocarboxamide)-imidazole <=> 1-(5'-Phosphoribosyl)-5-amino-4-imidazolecarboxamide. 1-(5'-Phosphoribosyl)-5-amino-4-(N-succinocarboxamide)-imidazole <=> Fumarate + 1-(5'-Phosphoribosyl)-5-amino-4-imidazolecarboxamide (R04559, EC 4.3.2.2). Catalysed by adenylosuccinate lyase: TL08_26080.
Step 10: 1-(5'-Phosphoribosyl)-5-amino-4-imidazolecarboxamide <=> 1-(5'-Phosphoribosyl)-5-formamido-4-imidazolecarboxamide. 10-Formyltetrahydrofolate + 1-(5'-Phosphoribosyl)-5-amino-4-imidazolecarboxamide <=> Tetrahydrofolate + 1-(5'-Phosphoribosyl)-5-formamido-4-imidazolecarboxamide (R04560, EC 2.1.2.3). Catalysed by phosphoribosylaminoimidazolecarboxamide formyltransferase / IMP cyclohydrolase: TL08_24570.
Step 11: 1-(5'-Phosphoribosyl)-5-formamido-4-imidazolecarboxamide <=> IMP. IMP + H2O <=> 1-(5'-Phosphoribosyl)-5-formamido-4-imidazolecarboxamide (R01127, EC 3.5.4.10). Catalysed by phosphoribosylaminoimidazolecarboxamide formyltransferase / IMP cyclohydrolase: TL08_24570.

Glycolysis (Embden-Meyerhof pathway), glucose => pyruvate (module M00001, complete in this genome):
Step 1: alpha-D-Glucose <=> alpha-D-Glucose 6-phosphate. ATP + alpha-D-Glucose <=> ADP + alpha-D-Glucose 6-phosphate (R01786, EC 2.7.1.2). Catalysed by glucokinase: TL08_08835, TL08_21680, TL08_26220. Alternatively: Polyphosphate + alpha-D-Glucose <=> Polyphosphate + alpha-D-Glucose 6-phosphate (R02189, EC 2.7.1.63). Catalysed by polyphosphate glucokinase: TL08_08385.
Step 2: alpha-D-Glucose 6-phosphate <=> D-Fructose 6-phosphate. Reaction R13199 (TL08_11690), as in step 9 of module M00004.
Step 3: D-Fructose 6-phosphate <=> D-Fructose 1,6-bisphosphate. ATP + D-Fructose 6-phosphate <=> ADP + D-Fructose 1,6-bisphosphate (R00756, EC 2.7.1.11). Catalysed by ATP-dependent phosphofructokinase / diphosphate-dependent phosphofructokinase: TL08_21655.
Step 4: D-Fructose 1,6-bisphosphate <=> Glycerone phosphate + D-Glyceraldehyde 3-phosphate (R01068, EC 4.1.2.13). Catalysed by fructose-bisphosphate aldolase, class II: TL08_16735, TL08_26195.
Step 5: Glycerone phosphate <=> D-Glyceraldehyde 3-phosphate. D-Glyceraldehyde 3-phosphate <=> Glycerone phosphate (R01015, EC 5.3.1.1). Catalysed by triosephosphate isomerase (TIM): TL08_11635.
Step 6: D-Glyceraldehyde 3-phosphate <=> 3-Phospho-D-glyceroyl phosphate. D-Glyceraldehyde 3-phosphate + Orthophosphate + NAD+ <=> 3-Phospho-D-glyceroyl phosphate + NADH + H+ (R01061, EC 1.2.1.12). Catalysed by glyceraldehyde 3-phosphate dehydrogenase (phosphorylating): TL08_11625.
Step 7: 3-Phospho-D-glyceroyl phosphate <=> 3-Phospho-D-glycerate. ATP + 3-Phospho-D-glycerate <=> ADP + 3-Phospho-D-glyceroyl phosphate (R01512, EC 2.7.2.3). Catalysed by phosphoglycerate kinase: TL08_11630.
Step 8: 3-Phospho-D-glycerate <=> 2-Phospho-D-glycerate. 2-Phospho-D-glycerate <=> 3-Phospho-D-glycerate (R01518, EC 5.4.2.11). Catalysed by 2,3-bisphosphoglycerate-dependent phosphoglycerate mutase: TL08_02290.
Step 9: 2-Phospho-D-glycerate <=> Phosphoenolpyruvate. 2-Phospho-D-glycerate <=> Phosphoenolpyruvate + H2O (R00658, EC 4.2.1.11). Catalysed by enolase 1/2/3: TL08_03770.
Step 10: Phosphoenolpyruvate <=> Pyruvate. ATP + Pyruvate <=> ADP + Phosphoenolpyruvate (R00200, EC 2.7.1.40). Catalysed by pyruvate kinase: TL08_17860.

Histidine biosynthesis, PRPP => histidine (module M00026, complete in this genome):
Step 1: 5-Phospho-alpha-D-ribose 1-diphosphate <=> 1-(5-Phospho-D-ribosyl)-ATP. 1-(5-Phospho-D-ribosyl)-ATP + Diphosphate <=> ATP + 5-Phospho-alpha-D-ribose 1-diphosphate (R01071, EC 2.4.2.17). Catalysed by ATP phosphoribosyltransferase: TL08_11970.
Step 2: 1-(5-Phospho-D-ribosyl)-ATP <=> Phosphoribosyl-AMP. 1-(5-Phospho-D-ribosyl)-ATP + H2O <=> Phosphoribosyl-AMP + Diphosphate (R04035, EC 3.6.1.31). Catalysed by phosphoribosyl-ATP pyrophosphohydrolase: TL08_11965.
Step 3: Phosphoribosyl-AMP <=> 5-(5-Phospho-D-ribosylaminoformimino)-1-(5-phosphoribosyl)-imidazole-4-carboxamide. Phosphoribosyl-AMP + H2O <=> 5-(5-Phospho-D-ribosylaminoformimino)-1-(5-phosphoribosyl)-imidazole-4-carboxamide (R04037, EC 3.5.4.19). Catalysed by phosphoribosyl-AMP cyclohydrolase: TL08_09755.
Step 4: 5-(5-Phospho-D-ribosylaminoformimino)-1-(5-phosphoribosyl)-imidazole-4-carboxamide <=> N-(5'-Phospho-D-1'-ribulosylformimino)-5-amino-1-(5''-phospho-D-ribosyl)-4-imidazolecarboxamide (R04640, EC 5.3.1.16). Catalysed by phosphoribosyl isomerase A: TL08_09730.
Step 5: N-(5'-Phospho-D-1'-ribulosylformimino)-5-amino-1-(5''-phospho-D-ribosyl)-4-imidazolecarboxamide <=> D-erythro-1-(Imidazol-4-yl)glycerol 3-phosphate. N-(5'-Phospho-D-1'-ribulosylformimino)-5-amino-1-(5''-phospho-D-ribosyl)-4-imidazolecarboxamide + L-Glutamine <=> D-erythro-1-(Imidazol-4-yl)glycerol 3-phosphate + 1-(5'-Phosphoribosyl)-5-amino-4-imidazolecarboxamide + L-Glutamate (R04558, EC 4.3.2.10). Catalysed by imidazole glycerol-phosphate synthase subunit HisF: TL08_09745; imidazole glycerol-phosphate synthase subunit HisH: TL08_09720.
Step 6: D-erythro-1-(Imidazol-4-yl)glycerol 3-phosphate <=> 3-(Imidazol-4-yl)-2-oxopropyl phosphate. D-erythro-1-(Imidazol-4-yl)glycerol 3-phosphate <=> 3-(Imidazol-4-yl)-2-oxopropyl phosphate + H2O (R03457, EC 4.2.1.19). Catalysed by imidazoleglycerol-phosphate dehydratase: TL08_09705.
Step 7: 3-(Imidazol-4-yl)-2-oxopropyl phosphate <=> L-Histidinol phosphate. L-Histidinol phosphate + 2-Oxoglutarate <=> 3-(Imidazol-4-yl)-2-oxopropyl phosphate + L-Glutamate (R03243, EC 2.6.1.9). Catalysed by histidinol-phosphate aminotransferase: TL08_00775, TL08_09685, TL08_22095.
Step 8: L-Histidinol phosphate <=> L-Histidinol. L-Histidinol phosphate + H2O <=> L-Histidinol + Orthophosphate (R03013, EC 3.1.3.15). Catalysed by histidinol-phosphatase: TL08_23565.
Step 9: L-Histidinol <=> L-Histidinal. L-Histidinol + NAD+ <=> L-Histidinal + NADH + H+ (R03012, EC 1.1.1.23). Catalysed by histidinol dehydrogenase: TL08_09680.
Step 10: L-Histidinal <=> L-Histidine. L-Histidinal + H2O + NAD+ <=> L-Histidine + NADH + H+ (R01163, EC 1.1.1.23). Catalysed by histidinol dehydrogenase: TL08_09680.

Lysine biosynthesis, succinyl-DAP pathway, aspartate => lysine (module M00016, complete in this genome):
Step 1: L-Aspartate <=> 4-Phospho-L-aspartate. ATP + L-Aspartate <=> ADP + 4-Phospho-L-aspartate (R00480, EC 2.7.2.4). Catalysed by aspartate kinase: TL08_01135.
Step 2: 4-Phospho-L-aspartate <=> L-Aspartate 4-semialdehyde. L-Aspartate 4-semialdehyde + Orthophosphate + NADP+ <=> 4-Phospho-L-aspartate + NADPH + H+ (R02291, EC 1.2.1.11). Catalysed by aspartate-semialdehyde dehydrogenase: TL08_01140.
Step 3: L-Aspartate 4-semialdehyde <=> (2S,4S)-4-Hydroxy-2,3,4,5-tetrahydrodipicolinate. L-Aspartate 4-semialdehyde + Pyruvate <=> (2S,4S)-4-Hydroxy-2,3,4,5-tetrahydrodipicolinate + H2O (R10147, EC 4.3.3.7). Catalysed by 4-hydroxy-tetrahydrodipicolinate synthase: TL08_09340, TL08_09825, TL08_19120.
Step 4: (2S,4S)-4-Hydroxy-2,3,4,5-tetrahydrodipicolinate <=> 2,3,4,5-Tetrahydrodipicolinate. 2,3,4,5-Tetrahydrodipicolinate + NAD+ + H2O <=> (2S,4S)-4-Hydroxy-2,3,4,5-tetrahydrodipicolinate + NADH + H+ (R04198, EC 1.17.1.8). Catalysed by 4-hydroxy-tetrahydrodipicolinate reductase: TL08_09300, TL08_15805. Alternatively: 2,3,4,5-Tetrahydrodipicolinate + NADP+ + H2O <=> (2S,4S)-4-Hydroxy-2,3,4,5-tetrahydrodipicolinate + NADPH + H+ (R04199, EC 1.17.1.8). Catalysed by 4-hydroxy-tetrahydrodipicolinate reductase: TL08_09300, TL08_15805.
Step 5: 2,3,4,5-Tetrahydrodipicolinate <=> N-Succinyl-2-L-amino-6-oxoheptanedioate. Succinyl-CoA + 2,3,4,5-Tetrahydrodipicolinate + H2O <=> CoA + N-Succinyl-2-L-amino-6-oxoheptanedioate (R04365, EC 2.3.1.117). Catalysed by 2,3,4,5-tetrahydropyridine-2,6-dicarboxylate N-succinyltransferase: TL08_04480.
Step 6: N-Succinyl-2-L-amino-6-oxoheptanedioate <=> N-Succinyl-LL-2,6-diaminoheptanedioate. N-Succinyl-LL-2,6-diaminoheptanedioate + 2-Oxoglutarate <=> N-Succinyl-2-L-amino-6-oxoheptanedioate + L-Glutamate (R04475, EC 2.6.1.17). Catalysed by acetylornithine/N-succinyldiaminopimelate aminotransferase: TL08_05030, TL08_18110; N-succinyldiaminopimelate aminotransferase: TL08_25490.
Step 7: N-Succinyl-LL-2,6-diaminoheptanedioate <=> LL-2,6-Diaminoheptanedioate. N-Succinyl-LL-2,6-diaminoheptanedioate + H2O <=> Succinate + LL-2,6-Diaminoheptanedioate (R02734, EC 3.5.1.18). Catalysed by succinyl-diaminopimelate desuccinylase: TL08_04490, TL08_26455.
Step 8: LL-2,6-Diaminoheptanedioate <=> meso-2,6-Diaminoheptanedioate (R02735, EC 5.1.1.7). Catalysed by diaminopimelate epimerase: TL08_08560.
Step 9: meso-2,6-Diaminoheptanedioate <=> L-Lysine. meso-2,6-Diaminoheptanedioate <=> L-Lysine + CO2 (R00451, EC 4.1.1.20). Catalysed by diaminopimelate decarboxylase: TL08_07235.

Cobalamin biosynthesis, cobyrinate a,c-diamide => cobalamin (module M00122, complete in this genome):
Step 1: Cob(II)yrinate a,c diamide <=> Adenosyl cobyrinate a,c diamide. 2 ATP + 2 Cob(II)yrinate a,c diamide + [Reduced NADPH---hemoprotein reductase] <=> 2 Triphosphate + 2 Adenosyl cobyrinate a,c diamide + [Oxidized NADPH---hemoprotein reductase] (R12184, EC 2.5.1.17). Catalysed by cob(I)alamin adenosyltransferase: TL08_07370.
Step 2: Adenosyl cobyrinate a,c diamide <=> Adenosyl cobyrinate hexaamide. Adenosyl cobyrinate a,c diamide + 4 L-Glutamine + 4 ATP + 4 H2O <=> Adenosyl cobyrinate hexaamide + 4 L-Glutamate + 4 Orthophosphate + 4 ADP (R05225, EC 6.3.5.10). Catalysed by adenosylcobyric acid synthase: TL08_08975.
Step 3: Adenosyl cobyrinate hexaamide <=> Adenosyl cobinamide. ATP + Adenosyl cobyrinate hexaamide + (R)-1-Aminopropan-2-ol <=> ADP + Orthophosphate + Adenosyl cobinamide (R07302, EC 6.3.1.10). Catalysed by adenosylcobinamide-phosphate synthase: TL08_22110.
Step 4: Adenosyl cobinamide <=> Adenosyl cobinamide phosphate. Adenosyl cobinamide + ATP <=> Adenosyl cobinamide phosphate + ADP (R05221, EC 2.7.1.156). Catalysed by adenosylcobinamide kinase / adenosylcobinamide-phosphate guanylyltransferase: TL08_21825. Alternatively: Adenosyl cobinamide + GTP <=> Adenosyl cobinamide phosphate + GDP (R06558, EC 2.7.1.156). Catalysed by adenosylcobinamide kinase / adenosylcobinamide-phosphate guanylyltransferase: TL08_21825.
- Alternative to steps 3-4: Adenosyl cobyrinate hexaamide <=> Adenosyl cobinamide phosphate. Adenosyl cobyrinate hexaamide + D-1-Aminopropan-2-ol O-phosphate + ATP <=> Adenosyl cobinamide phosphate + ADP + Orthophosphate (R06529, EC 6.3.1.10). Catalysed by adenosylcobinamide-phosphate synthase: TL08_22110.
Step 5: Adenosyl cobinamide phosphate <=> Adenosine-GDP-cobinamide. Adenosyl cobinamide phosphate + GTP <=> Adenosine-GDP-cobinamide + Diphosphate (R05222, EC 2.7.7.62). Catalysed by adenosylcobinamide kinase / adenosylcobinamide-phosphate guanylyltransferase: TL08_21825.
Step 6: New starting compound: Dimethylbenzimidazole <=> N1-(5-Phospho-alpha-D-ribosyl)-5,6-dimethylbenzimidazole. Nicotinate D-ribonucleotide + Dimethylbenzimidazole <=> Nicotinate + N1-(5-Phospho-alpha-D-ribosyl)-5,6-dimethylbenzimidazole + H+ (R04148, EC 2.4.2.21). Catalysed by nicotinate-nucleotide--dimethylbenzimidazole phosphoribosyltransferase: TL08_21830.
Step 7: N1-(5-Phospho-alpha-D-ribosyl)-5,6-dimethylbenzimidazole <=> alpha-Ribazole. N1-(5-Phospho-alpha-D-ribosyl)-5,6-dimethylbenzimidazole + H2O <=> alpha-Ribazole + Orthophosphate (R04594, EC 3.1.3.73). Catalysed by ribonuclease H / adenosylcobalamin/alpha-ribazole phosphatase: TL08_22080.
Step 8: Adenosine-GDP-cobinamide + alpha-Ribazole <=> Cobamide coenzyme. Cobamide coenzyme + GMP <=> Adenosine-GDP-cobinamide + alpha-Ribazole (R05223, EC 2.7.8.26). Catalysed by adenosylcobinamide-GDP ribazoletransferase: TL08_21835.

Gluconeogenesis, oxaloacetate => fructose-6P (module M00003, complete in this genome):
Step 1: Oxaloacetate <=> Phosphoenolpyruvate. GTP + Oxaloacetate <=> GDP + Phosphoenolpyruvate + CO2 (R00431, EC 4.1.1.32). Catalysed by phosphoenolpyruvate carboxykinase (GTP): TL08_26675. Alternatively: ITP + Oxaloacetate <=> IDP + Phosphoenolpyruvate + CO2 (R00726, EC 4.1.1.32). Catalysed by phosphoenolpyruvate carboxykinase (GTP): TL08_26675.
Step 2: Phosphoenolpyruvate <=> 2-Phospho-D-glycerate. Reaction R00658 (TL08_03770), as in step 9 of module M00001.
Step 3: 2-Phospho-D-glycerate <=> 3-Phospho-D-glycerate. Reaction R01518 (TL08_02290), as in step 8 of module M00001.
Step 4: 3-Phospho-D-glycerate <=> 3-Phospho-D-glyceroyl phosphate. Reaction R01512 (TL08_11630), as in step 7 of module M00001.
Step 5: 3-Phospho-D-glyceroyl phosphate <=> D-Glyceraldehyde 3-phosphate. Reaction R01061 (TL08_11625), as in step 6 of module M00001.
Step 6: D-Glyceraldehyde 3-phosphate <=> Glycerone phosphate. Reaction R01015 (TL08_11635), as in step 5 of module M00001.
Step 7: Glycerone phosphate + D-Glyceraldehyde 3-phosphate <=> D-Fructose 1,6-bisphosphate. Reaction R01068 (TL08_16735, TL08_26195), as in step 4 of module M00001.
Step 8: D-Fructose 1,6-bisphosphate <=> D-Fructose 6-phosphate. D-Fructose 1,6-bisphosphate + H2O <=> D-Fructose 6-phosphate + Orthophosphate (R00762, EC 3.1.3.11). Catalysed by fructose-1,6-bisphosphatase II: TL08_04170.

C5 isoprenoid biosynthesis, non-mevalonate pathway (module M00096, complete in this genome):
Step 1: D-Glyceraldehyde 3-phosphate + Pyruvate <=> 1-Deoxy-D-xylulose 5-phosphate. Pyruvate + D-Glyceraldehyde 3-phosphate <=> 1-Deoxy-D-xylulose 5-phosphate + CO2 (R05636, EC 2.2.1.7). Catalysed by 1-deoxy-D-xylulose-5-phosphate synthase: TL08_08450, TL08_18475.
Step 2: 1-Deoxy-D-xylulose 5-phosphate <=> 2-C-Methyl-D-erythritol 4-phosphate. 2-C-Methyl-D-erythritol 4-phosphate + NADP+ <=> 1-Deoxy-D-xylulose 5-phosphate + NADPH + H+ (R05688, EC 1.1.1.267). Catalysed by 1-deoxy-D-xylulose-5-phosphate reductoisomerase: TL08_08940.
Step 3: 2-C-Methyl-D-erythritol 4-phosphate <=> 4-(Cytidine 5'-diphospho)-2-C-methyl-D-erythritol. 2-C-Methyl-D-erythritol 4-phosphate + CTP <=> 4-(Cytidine 5'-diphospho)-2-C-methyl-D-erythritol + Diphosphate (R05633, EC 2.7.7.60). Catalysed by 2-C-methyl-D-erythritol 4-phosphate cytidylyltransferase: TL08_01795.
Step 4: 4-(Cytidine 5'-diphospho)-2-C-methyl-D-erythritol <=> 2-Phospho-4-(cytidine 5'-diphospho)-2-C-methyl-D-erythritol. 4-(Cytidine 5'-diphospho)-2-C-methyl-D-erythritol + ATP <=> 2-Phospho-4-(cytidine 5'-diphospho)-2-C-methyl-D-erythritol + ADP (R05634, EC 2.7.1.148). Catalysed by 4-diphosphocytidyl-2-C-methyl-D-erythritol kinase: TL08_03640.
Step 5: 2-Phospho-4-(cytidine 5'-diphospho)-2-C-methyl-D-erythritol <=> 2-C-Methyl-D-erythritol 2,4-cyclodiphosphate. 2-Phospho-4-(cytidine 5'-diphospho)-2-C-methyl-D-erythritol <=> 2-C-Methyl-D-erythritol 2,4-cyclodiphosphate + CMP (R05637, EC 4.6.1.12). Catalysed by 2-C-methyl-D-erythritol 2,4-cyclodiphosphate synthase: TL08_01800.
Step 6: 2-C-Methyl-D-erythritol 2,4-cyclodiphosphate <=> 1-Hydroxy-2-methyl-2-butenyl 4-diphosphate. 2-C-Methyl-D-erythritol 2,4-cyclodiphosphate + 2 Reduced ferredoxin <=> 1-Hydroxy-2-methyl-2-butenyl 4-diphosphate + H2O + 2 Oxidized ferredoxin (R08689, EC 1.17.7.1). Catalysed by (E)-4-hydroxy-3-methylbut-2-enyl-diphosphate synthase: TL08_08950, TL08_18480. Alternatively: 1-Hydroxy-2-methyl-2-butenyl 4-diphosphate + H2O + Oxidized flavodoxin <=> 2-C-Methyl-D-erythritol 2,4-cyclodiphosphate + Reduced flavodoxin (R10859, EC 1.17.7.3). Catalysed by (E)-4-hydroxy-3-methylbut-2-enyl-diphosphate synthase: TL08_08950, TL08_18480.
Step 7: 1-Hydroxy-2-methyl-2-butenyl 4-diphosphate <=> Isopentenyl diphosphate. 1-Hydroxy-2-methyl-2-butenyl 4-diphosphate + 2 Reduced ferredoxin + 2 H+ <=> Isopentenyl diphosphate + 2 Oxidized ferredoxin + H2O (R05884, EC 1.17.7.4). Catalysed by 4-hydroxy-3-methylbut-2-en-1-yl diphosphate reductase: TL08_04210, TL08_18470.
Step 8: Isopentenyl diphosphate <=> Dimethylallyl diphosphate (R01123, EC 5.3.3.2). Catalysed by isopentenyl-diphosphate Delta-isomerase: TL08_08140.

Heme biosynthesis, bacteria, glutamyl-tRNA => coproporphyrin III => heme (module M00926, complete in this genome):
Step 1: L-Glutamyl-tRNA(Glu) <=> (S)-4-Amino-5-oxopentanoate. L-Glutamyl-tRNA(Glu) + NADPH + H+ <=> (S)-4-Amino-5-oxopentanoate + tRNA(Glu) + NADP+ (R04109, EC 1.2.1.70). Catalysed by glutamyl-tRNA reductase: TL08_02380.
Step 2: (S)-4-Amino-5-oxopentanoate <=> 5-Aminolevulinate. 5-Aminolevulinate <=> (S)-4-Amino-5-oxopentanoate (R02272, EC 5.4.3.8). Catalysed by glutamate-1-semialdehyde 2,1-aminomutase: TL08_02425, TL08_05860, TL08_25610.
Step 3: 5-Aminolevulinate <=> Porphobilinogen. 2 5-Aminolevulinate <=> Porphobilinogen + 2 H2O (R00036, EC 4.2.1.24). Catalysed by porphobilinogen synthase: TL08_02395.
Step 4: Porphobilinogen <=> Hydroxymethylbilane. 4 Porphobilinogen + H2O <=> Hydroxymethylbilane + 4 Ammonia (R00084, EC 2.5.1.61). Catalysed by hydroxymethylbilane synthase: TL08_02385.
Step 5: Hydroxymethylbilane <=> Uroporphyrinogen III. Hydroxymethylbilane <=> Uroporphyrinogen III + H2O (R03165, EC 4.2.1.75). Catalysed by uroporphyrinogen-III synthase: TL08_04810, TL08_09255; uroporphyrinogen III methyltransferase / synthase: TL08_02390.
Step 6: Uroporphyrinogen III <=> Coproporphyrinogen III. Uroporphyrinogen III <=> Coproporphyrinogen III + 4 CO2 (R03197, EC 4.1.1.37). Catalysed by uroporphyrinogen decarboxylase: TL08_20580.
Step 7: Coproporphyrinogen III <=> Coproporphyrin III. Coproporphyrinogen III + 3 Oxygen <=> Coproporphyrin III + 3 Hydrogen peroxide (R04178, EC 1.3.3.15). Catalysed by protoporphyrinogen/coproporphyrinogen III oxidase: TL08_20575.
Step 8: Coproporphyrin III <=> Fe-coproporphyrin III. Fe-coproporphyrin III + 2 H+ <=> Coproporphyrin III + Fe2+ (R11329, EC 4.99.1.9). Catalysed by protoporphyrin/coproporphyrin ferrochelatase: TL08_10900.
Step 9: Fe-coproporphyrin III <=> Heme. Fe-coproporphyrin III + 2 Hydrogen peroxide <=> Heme + 2 CO2 + 4 H2O (R11522, EC 1.3.98.5). Catalysed by hydrogen peroxide-dependent heme synthase: TL08_20570.

Deoxyribonucleotide biosynthesis, ADP/GDP/CDP/UDP => dATP/dGTP/dCTP/dUTP (module M00053, complete in this genome):
Step 1: ADP <=> dADP. dADP + Thioredoxin disulfide + H2O <=> Thioredoxin + ADP (R02017, EC 1.17.4.1). Catalysed by ribonucleoside-diphosphate reductase alpha chain: TL08_08595, TL08_10640; ribonucleoside-diphosphate reductase beta chain: TL08_10635.
Step 2: dADP <=> dATP. ATP + dADP <=> ADP + dATP (R01137, EC 2.7.4.6). Catalysed by nucleoside-diphosphate kinase: TL08_08115.
Step 3: New starting compound: GDP <=> dGDP. dGDP + Thioredoxin disulfide + H2O <=> GDP + Thioredoxin (R02019, EC 1.17.4.1). Catalysed by ribonucleoside-diphosphate reductase alpha chain: TL08_08595, TL08_10640; ribonucleoside-diphosphate reductase beta chain: TL08_10635.
Step 4: dGDP <=> dGTP. ATP + dGDP <=> ADP + dGTP (R01857, EC 2.7.4.6). Catalysed by nucleoside-diphosphate kinase: TL08_08115.
Step 5: New starting compound: CDP <=> dCDP. dCDP + Thioredoxin disulfide + H2O <=> Thioredoxin + CDP (R02024, EC 1.17.4.1). Catalysed by ribonucleoside-diphosphate reductase alpha chain: TL08_08595, TL08_10640; ribonucleoside-diphosphate reductase beta chain: TL08_10635.
Step 6: dCDP <=> dCTP. ATP + dCDP <=> ADP + dCTP (R02326, EC 2.7.4.6). Catalysed by nucleoside-diphosphate kinase: TL08_08115.
Step 7: New starting compound: UDP <=> dUDP. dUDP + Thioredoxin disulfide + H2O <=> Thioredoxin + UDP (R02018, EC 1.17.4.1). Catalysed by ribonucleoside-diphosphate reductase alpha chain: TL08_08595, TL08_10640; ribonucleoside-diphosphate reductase beta chain: TL08_10635.
Step 8: dUDP <=> dUTP. ATP + dUDP <=> ADP + dUTP (R02331, EC 2.7.4.6). Catalysed by nucleoside-diphosphate kinase: TL08_08115.

Siroheme biosynthesis, glutamyl-tRNA => siroheme (module M00846, complete in this genome):
Step 1: L-Glutamyl-tRNA(Glu) <=> (S)-4-Amino-5-oxopentanoate. Reaction R04109 (TL08_02380), as in step 1 of module M00926.
Step 2: (S)-4-Amino-5-oxopentanoate <=> 5-Aminolevulinate. Reaction R02272 (TL08_02425, TL08_05860, TL08_25610), as in step 2 of module M00926.
Step 3: 5-Aminolevulinate <=> Porphobilinogen. Reaction R00036 (TL08_02395), as in step 3 of module M00926.
Step 4: Porphobilinogen <=> Hydroxymethylbilane. Reaction R00084 (TL08_02385), as in step 4 of module M00926.
Step 5: Hydroxymethylbilane <=> Uroporphyrinogen III. Reaction R03165 (TL08_04810, TL08_09255, TL08_02390), as in step 5 of module M00926.
Step 6: Uroporphyrinogen III <=> Precorrin 2. 2 S-Adenosyl-L-methionine + Uroporphyrinogen III <=> 2 S-Adenosyl-L-homocysteine + Precorrin 2 (R03194, EC 2.1.1.107). Catalysed by uroporphyrin-III C-methyltransferase / precorrin-2 dehydrogenase / sirohydrochlorin ferrochelatase: TL08_09100; uroporphyrinogen III methyltransferase / synthase: TL08_02390.
Step 7: Precorrin 2 <=> Sirohydrochlorin. Precorrin 2 + NAD+ <=> Sirohydrochlorin + NADH + H+ (R03947, EC 1.3.1.76). Catalysed by uroporphyrin-III C-methyltransferase / precorrin-2 dehydrogenase / sirohydrochlorin ferrochelatase: TL08_09100.
Step 8: Sirohydrochlorin <=> Siroheme. Siroheme + 2 H+ <=> Fe2+ + Sirohydrochlorin (R02864, EC 4.99.1.4). Catalysed by uroporphyrin-III C-methyltransferase / precorrin-2 dehydrogenase / sirohydrochlorin ferrochelatase: TL08_09100.

UDP-MurNAc biosynthesis, Fru-6P => UDP-MurNAc (module M00995, complete in this genome):
Step 1: D-Fructose 6-phosphate <=> D-Glucosamine 6-phosphate. L-Glutamine + D-Fructose 6-phosphate <=> L-Glutamate + D-Glucosamine 6-phosphate (R00768, EC 2.6.1.16). Catalysed by glutamine---fructose-6-phosphate transaminase (isomerizing): TL08_02150, TL08_24875.
Step 2: D-Glucosamine 6-phosphate <=> alpha-D-Glucosamine 1-phosphate. alpha-D-Glucosamine 1-phosphate <=> D-Glucosamine 6-phosphate (R02060, EC 5.4.2.10). Catalysed by phosphoglucosamine mutase: TL08_24915.
Step 3: alpha-D-Glucosamine 1-phosphate <=> N-Acetyl-alpha-D-glucosamine 1-phosphate. Acetyl-CoA + alpha-D-Glucosamine 1-phosphate <=> CoA + N-Acetyl-alpha-D-glucosamine 1-phosphate (R05332, EC 2.3.1.157). Catalysed by bifunctional UDP-N-acetylglucosamine pyrophosphorylase / glucosamine-1-phosphate N-acetyltransferase: TL08_03700.
Step 4: N-Acetyl-alpha-D-glucosamine 1-phosphate <=> UDP-N-acetyl-alpha-D-glucosamine. UTP + N-Acetyl-alpha-D-glucosamine 1-phosphate <=> Diphosphate + UDP-N-acetyl-alpha-D-glucosamine (R00416, EC 2.7.7.23). Catalysed by bifunctional UDP-N-acetylglucosamine pyrophosphorylase / glucosamine-1-phosphate N-acetyltransferase: TL08_03700.
